SRR9274897.asm1 (Gibbons-Lab/2021_microbiome_course_data): One carbon pool by folate
Organism: an organism or community that the file does not name
3 reactions and 4 genes.
The model file names no subsystems; reactions are grouped by the subsystem or pathway that their identifiers have in BiGG, VMH, KEGG or MetaCyc, so a group may be only a fragment of its pathway.

1. Dihydrofolate reductase (NAD+) (DHFR2i), EC 1.5.1.3
   7,8-Dihydrofolate + H+ + NADH -> NAD+ + 5,6,7,8-Tetrahydrofolate  (cytosol)
   Genes: k141_139_70

2. Glycine cleavage complex (GCCb), EC 2.1.2.10
   S Aminomethyldihydrolipoylprotein CH6NS2X + 5,6,7,8-Tetrahydrofolate -> Dihydrolipolprotein H2S2X + 5,10-Methylenetetrahydrofolate + Ammonium  (cytosol)
   Genes: k141_92_118 or (k141_162_21 and k141_92_118)

3. FGFT_1
   N1-(5-Phospho-D-ribosyl)glycinamide + H2O + 5,10-Methenyltetrahydrofolate -> N2-Formyl-N1-(5-phospho-D-ribosyl)glycinamide + 2 H+ + 5,6,7,8-Tetrahydrofolate  (cytosol)
   Genes: k141_170_110

Genes: k141_139_70, k141_170_110, k141_92_118, k141_162_21